Galactose metabolism in Christiangramia forsetii KT0803
Subsystem of Gramella_0 (cgj-tang/MAMBO_MCMC_run), a genome-scale metabolic model of Christiangramia forsetii KT0803. It holds 10 reactions and 10 genes.
The model file names no subsystems; reactions are grouped by the subsystem or pathway that their identifiers have in BiGG, VMH, KEGG or MetaCyc, so a group may be only a fragment of its pathway.

1. UDPglucose 4-epimerase, EC 5.1.3.2
   UDP-glucose <-> UDP-galactose  (cytosol_0)
   Genes: fig|411154.11.peg.1466

2. UTP alpha D galactose 1 phosphate uridylyltransferase, EC 2.7.7.10
   UTP + D-Galactose 1-phosphate <-> PPi + UDP-galactose  (cytosol_0)
   Genes: fig|411154.11.peg.2071

3. sucrose glucohydrolase, EC 3.2.1.10, 3.2.1.20, 3.2.1.48
   H2O + Sucrose -> D-Glucose + D-Fructose  (cytosol_0)
   Genes: fig|411154.11.peg.1644

4. D-Galactose 6-phosphate ketol-isomerase, EC 5.3.1.26
   6-Phospho-D-galactose <-> D-Tagatose 6-phosphate  (cytosol_0)
   Genes: fig|411154.11.peg.672

5. UTP:D-Tagatose 6-phosphate 1-phosphotransferase, EC 2.7.1.11
   UTP + D-Tagatose 6-phosphate <-> UDP + H+ + D-Tagatose 1,6-biphosphate  (cytosol_0)
   Genes: (fig|411154.11.peg.243) or (fig|411154.11.peg.297)

6. CTP:D-Tagatose 6-phosphate 1-phosphotransferase, EC 2.7.1.11
   CTP + D-Tagatose 6-phosphate <-> H+ + CDP + D-Tagatose 1,6-biphosphate  (cytosol_0)
   Genes: (fig|411154.11.peg.243) or (fig|411154.11.peg.297)

7. ATP:D-tagatose-6-phosphate 1-phosphotransferase, EC 2.7.1.11, 2.7.1.144, 2.7.1.56
   ATP + D-Tagatose 6-phosphate <-> ADP + H+ + D-Tagatose 1,6-biphosphate  (cytosol_0)
   Genes: ((fig|411154.11.peg.1585) or (fig|411154.11.peg.2055)) or ((fig|411154.11.peg.243) or (fig|411154.11.peg.297)) or (fig|411154.11.peg.2070)

8. ITP:D-Tagatose 6-phosphate 1-phosphotransferase, EC 2.7.1.11
   ITP + D-Tagatose 6-phosphate <-> H+ + IDP + D-Tagatose 1,6-biphosphate  (cytosol_0)
   Genes: (fig|411154.11.peg.297) or (fig|411154.11.peg.243)

9. 2 dehydro 3 deoxy D galactonate 6 phosphate D glyceraldehyde 3 phosphate lyase pyruvate forming, EC 4.1.2.21, 4.1.2.55
   2-Dehydro-3-deoxy-D-galactonate 6-phosphate <-> Pyruvate + Glyceraldehyde3-phosphate  (cytosol_0)
   Genes: fig|411154.11.peg.3192

10. ATP:D-galactose 1-phosphotransferase, EC 2.7.1.6
   ATP + Galactose <-> ADP + H+ + D-Galactose 1-phosphate  (cytosol_0)
   Genes: fig|411154.11.peg.2070

Genes: fig|411154.11.peg.243, fig|411154.11.peg.297, fig|411154.11.peg.1585, fig|411154.11.peg.2055, fig|411154.11.peg.2070, fig|411154.11.peg.1466, fig|411154.11.peg.1644, fig|411154.11.peg.672, fig|411154.11.peg.2071, fig|411154.11.peg.3192